Photosynthesis in an organism or community that the file does not name
Subsystem of iSynCJ816_STAR (GabYvonDurocher/etcGEMs), a genome-scale metabolic model of an organism or community that the file does not name. It holds 3 reactions and 8 genes.
The model file names no subsystems; reactions are grouped by the subsystem or pathway that their identifiers have in BiGG, VMH, KEGG or MetaCyc, so a group may be only a fragment of its pathway.

reaction | equation | compartment | EC | gene rule | PMID
MEHLER: Mehler reaction | H+ [cytosol] + NADPH [cytosol] + 0.5 O2 [cytosol] + 0.0057616 prot_pool pseudometabolite for unmeasured proteins [autoPACMEN] → H2O [cytosol] + NADP+ [cytosol] | several | 1.6.3.2 | SGL_RS14955 and SGL_RS11685 | -
FNOR_TG_forward: Ferredoxin---NADP+ reductase | 2 Reduced ferredoxin + H+ + NADP+ → 2 Oxidized ferredoxin + NADPH | cytosol | 1.18.1.2 | (SGL_RS13450 or SGL_RS10530 or SGL_RS12135 or SGL_RS06260) and SGL_RS11630 and fldA [SGL_RS08960] | -
FNOR_TG_reverse: Ferredoxin---NADP+ reductase | 2 Oxidized ferredoxin + NADPH → 2 Reduced ferredoxin + H+ + NADP+ | cytosol | 1.18.1.2 | (SGL_RS13450 or SGL_RS10530 or SGL_RS12135 or SGL_RS06260) and SGL_RS11630 and fldA [SGL_RS08960] | -

Genes: SGL_RS14955, SGL_RS11685, SGL_RS13450, SGL_RS10530, SGL_RS12135, SGL_RS06260, SGL_RS11630, fldA